A KEGG organism pathway
Organism: Neisseria gonorrhoeae FA 1090 (Prokaryotes > Bacteria > Betaproteobacteria > Neisseria)
Derived from the reference map by orthology, which does not show that the pathway is active here.

Genes:
NGO_1423: serine acetyltransferase [K00640; EC 2.3.1.30]

The pathway described above: Exopolysaccharide biosynthesis - Neisseria gonorrhoeae FA 1090
KEGG pathway ngo00543
Class: Metabolism > Glycan biosynthesis and metabolism

Extracellular polysaccharides or exopolysaccharides (EPS) are diverse macromolecules synthesized by microorganisms and secreted into the surrounding environment. Major parts of biofilms for bacterial communities are formed by exopolysaccharides, such as colonic acid, alginate, Psl polysaccharide, poly-N-acetyl-glucosamine and vibrio polysaccharide. Other examples of EPSs include amylovoran and stewartan in plant-pathogenic bacteria, as well as industrially used xanthan.
